# Ascorbate and aldarate metabolism - Citrobacter sp. TBCP-5362
KEGG pathway ciq00053
Organism: Citrobacter sp. TBCP-5362 (Prokaryotes > Bacteria > Enterobacteria > Citrobacter)
The steps and any description are KEGG's general ones. This genome's genes are matched to them by orthology.
Only part of this genome's gene assignments is listed here.
Class: Metabolism > Carbohydrate metabolism

[Ascorbate degradation, ascorbate => D-xylulose-5P (module M00550, complete in this genome)]
(1) Ascorbate => L-Ascorbate 6-phosphate. Protein N(pi)-phospho-L-histidine + Ascorbate <=> Protein histidine + L-Ascorbate 6-phosphate (R07671, EC 2.7.1.194). Catalysed by ascorbate PTS system EIIC component: FD428_06975, ulaA (FD428_19135).
(2) L-Ascorbate 6-phosphate => 3-Dehydro-L-gulonate 6-phosphate. L-Ascorbate 6-phosphate + H2O <=> 3-Dehydro-L-gulonate 6-phosphate (R07677, EC 3.1.1.-). Catalysed by L-ascorbate 6-phosphate lactonase: ulaG (FD428_19140).
(3) 3-Dehydro-L-gulonate 6-phosphate => L-Xylulose 5-phosphate. 3-Dehydro-L-gulonate 6-phosphate + H+ <=> L-Xylulose 5-phosphate + CO2 (R07125, EC 4.1.1.85). Catalysed by 3-dehydro-L-gulonate-6-phosphate decarboxylase: ulaD (FD428_00670), ulaD (FD428_19120).
(4) L-Xylulose 5-phosphate => L-Ribulose 5-phosphate. L-Ribulose 5-phosphate <=> L-Xylulose 5-phosphate (R03244, EC 5.1.3.22). Catalysed by L-ribulose-5-phosphate 3-epimerase: FD428_00665.
(5) L-Ribulose 5-phosphate => D-Xylulose 5-phosphate. Reaction R05850.

[Further reactions]
* D-Glucarate <=> 5-Dehydro-4-deoxy-D-glucarate. D-Glucarate <=> 5-Dehydro-4-deoxy-D-glucarate + H2O (R02752, EC 4.2.1.40). Catalysed by glucarate dehydratase: gudD (FD428_04470).
* 5-Dehydro-4-deoxy-D-glucarate <=> 2-Hydroxy-3-oxopropanoate + Pyruvate. 5-Dehydro-4-deoxy-D-glucarate <=> Pyruvate + 2-Hydroxy-3-oxopropanoate (R02754, EC 4.1.2.20). Catalysed by 2-dehydro-3-deoxyglucarate aldolase: garL (FD428_02870).
* 2-Hydroxy-3-oxopropanoate + Pyruvate <=> 2-Dehydro-3-deoxy-D-glucarate (R03277, EC 4.1.2.20). Catalysed by 2-dehydro-3-deoxyglucarate aldolase: garL.
* D-Glucarate <=> 2-Dehydro-3-deoxy-D-glucarate. D-Glucarate <=> 2-Dehydro-3-deoxy-D-glucarate + H2O (R08056, EC 4.2.1.40). Catalysed by glucarate dehydratase: gudD.
* D-Galactarate <=> 5-Dehydro-4-deoxy-D-glucarate. D-Galactarate <=> 5-Dehydro-4-deoxy-D-glucarate + H2O (R05608, EC 4.2.1.42). Catalysed by galactarate dehydratase: garD (FD428_02865).

[Modules complete in this genome]
* Ascorbate degradation, ascorbate => D-xylulose-5P (M00550)
